Streptomycin biosynthesis in Prevotella melaninogenica (strain ATCC 25845 / DSM 7089 / JCM 6325 / VPI 2381 / B282)
Subsystem of Path2Models BMID000000141768, a genome-scale metabolic model of Prevotella melaninogenica (strain ATCC 25845 / DSM 7089 / JCM 6325 / VPI 2381 / B282). It holds 6 reactions and 11 genes.
The model assigns no subsystems; reactions are grouped by the KEGG pathway of their KEGG reaction, so a group may be only a fragment of its pathway. Arrows are two-way because the pipeline did not curate directions.

reaction | equation | compartment | EC | gene rule | PMID
MNXR2720_i: ATP:D-glucose 6-phosphotransferase | H(+) + beta-D-glucose 6-phosphate(2-) + ADP <=> ATP + D-glucopyranose | intracellular | 2.7.1.1, 2.7.1.2 | HMPREF0659_RS04580 | -
MNXR60386_i: 1D-myo-inositol-3-phosphate lyase (isomerizing) | beta-D-glucose 6-phosphate(2-) <=> 1D-myo-inositol 3-phosphate(2-) | intracellular | 5.5.1.4 | HMPREF0659_RS09640 or MetaCyc_GH7V_1907_MONOMER | -
MNXR19172_i: dTDP-6-deoxy-L-talose:NADP+ 4-oxidoreductase | H(+) + dTDP-4-dehydro-6-deoxy-L-mannose(2-) + NADPH <=> NADP(+) + dTDP-6-deoxy-beta-L-mannose | intracellular | 1.1.1.133, 1.1.1.134 | rfbD or MetaCyc_GH7V_914_MONOMER | -
MNXR20325_i: dTDP-4-dehydro-6-deoxy-D-glucose 3,5-epimerase | dTDP-4-dehydro-6-deoxy-L-mannose(2-) <=> dTDP-4-dehydro-6-deoxy-alpha-D-glucose | intracellular | 5.1.3.13 | rfbC or MetaCyc_GH7V_1646_MONOMER | -
MNXR5009_i: dTDPglucose 4,6-hydro-lyase | H2O + dTDP-4-dehydro-6-deoxy-alpha-D-glucose <=> dTDP-alpha-D-glucose | intracellular | 4.2.1.46 | rfbB or MetaCyc_GH7V_1846_MONOMER | -
MNXR31449_i: dTTP:alpha-D-glucose-1-phosphate thymidylyltransferase | H(+) + diphosphate(3-) + dTDP-alpha-D-glucose <=> H(+) + dTTP(3-) + alpha-D-glucose 1-phosphate(2-) | intracellular | 2.7.7.24, 2.7.7.33 | rfbA or MetaCyc_GH7V_610_MONOMER | -

Genes: HMPREF0659_RS04580, HMPREF0659_RS09640, MetaCyc_GH7V_1907_MONOMER, rfbD, MetaCyc_GH7V_914_MONOMER, rfbC, MetaCyc_GH7V_1646_MONOMER, rfbB, MetaCyc_GH7V_1846_MONOMER, rfbA, MetaCyc_GH7V_610_MONOMER